AGORA2 Staphylococcus epidermidis VCU109: Urea cycle
Organism: Staphylococcus epidermidis VCU109
9 reactions and 12 genes.

1. N-acetylglutamate synthase, EC 2.3.1.1
   Acetyl-CoA + L-glutamate => N-acetyl-L-glutamate(2-) + CoA + H+  (cytosol)
   Genes: 904330.3.1138_19_1.peg or 904330.3.1138_19_1.peg

2. Acetylornithine deacetylase, reversible, EC 3.5.1.14, 3.5.1.16
   N(2)-acetyl-L-ornithine + H2O <=> Acetate + Ornithine  (cytosol)
   Genes: 904330.3.1136_8.peg

3. Glycine Amidinotransferase, Cytosolic, EC 2.1.4.1
   L-arginine + Glycine <=> guanidinoacetic acid + Ornithine  (cytosol)
   Genes: EQW00_RS05455 or SEVCU107_RS02620

4. ornithine carbamoyltransferase, EC 2.1.3.3
   Carbamoyl phosphate + Ornithine <=> L-citrulline + H+ + phosphate  (cytosol)
   Genes: 904330.3.1483_21.peg or 904330.3.58_21.peg

5. L Citrulline N5 carbamoyldihydrolase
   L-citrulline + H2O + 2 H+ => CO2 + Ammonium + Ornithine  (cytosol)
   Genes: SEVCU107_RS04150 or WP_001830433.1 or SEVCU107_RS09750

6. Ornithine Decarboxylase, EC 4.1.1.17
   H+ + Ornithine => CO2 + Putrescine  (cytosol)
   Genes: SEVCU107_RS02520 or WP_002439697.1

7. Spermidine Synthase, EC 2.5.1.16
   S-Adenosylmethioninamine + Putrescine => 5-Methylthioadenosine + H+ + Spermidine  (cytosol)

8. N-acetyl-g-glutamyl-phosphate reductase, EC 1.2.1.38
   2-acetamido-5-oxopentanoate + NADP+ + phosphate <=> N-acetyl-L-gamma-glutamyl phosphate(3-) + H+ + NADPH  (cytosol)
   Genes: 904330.3.1137.peg

9. L-Glutamate 5-Semialdehyde Dehydratase (Spontaneous)
   L-Glutamate 5-semialdehyde => 1-Pyrroline-5-carboxylate + H2O + H+  (cytosol)